Pathway: Cationic antimicrobial peptide (CAMP) resistance - Escherichia coli O9 HS (commensal)
KEGG pathway ecx01503
Organism: Escherichia coli O9 HS (commensal) (Prokaryotes > Bacteria > Enterobacteria > Escherichia)
Genes are placed on KEGG's reference pathway by orthology. The organism may not use every step.
Class: Human Diseases > Drug resistance: antimicrobial

## Interactions and regulation (reference wiring, genes placed by orthology)
  C18G peptide activates phoQ.
  phoQ activates phoP.
  phoP induces expression of pagP, arnB, arnC, arnA, EcHS_A2401 [arnD], arnT, EcHS_A2403 [arnE], EcHS_A2404 [arnF] and pmrD.
  pmrD activates basR.
  basR induces expression of arnB, arnC, arnA, EcHS_A2401 [arnD], arnT, EcHS_A2403 [arnE], EcHS_A2404 [arnF] and EcHS_A4354 [eptA].
  basS activates basR.
  sapA binds sapB.
  sapD binds sapB.
  sapF binds sapC.
  cutF activates cpxA.
  cpxA activates cpxR.
  cpxR induces expression of amiA/amiC/EcHS_A4411 [amiABC], EcHS_A1236 [ldtA_B_C_E], degP, dsbA and ppiA.
  acrA binds EcHS_A0538 [acrB].
  The complex of acrA + EcHS_A0538 [acrB] binds tolC.
  lpxA activates KDO2-lipid A.

## Genes
  phoQ (EcHS_A1249): sensor histidine kinase PhoQ [K07637; EC 2.7.13.3]
  phoP (EcHS_A1250): DNA-binding response regulator PhoP [K07660]
  EcHS_A3747: membrane-associated sulfatase [K12975; EC 2.7.8.42]
  pagP (EcHS_A0674): antimicrobial peptide resistance/lipid A acylation protein [K12973; EC 2.3.1.251]
  arnB (EcHS_A2398): UDP-4-amino-4-deoxy-L-arabinose--oxoglutarate aminotransferase [K07806; EC 2.6.1.87]
  arnC (EcHS_A2399): undecaprenyl-phosphate 4-deoxy-4-formamido-L-arabinose transferase [K10012; EC 2.4.2.53]
  arnA (EcHS_A2400): UDP-glucuronic acid decarboxylase/UDP-4-amino-4-deoxy-L-arabinose formyltransferase [K10011; EC 2.1.2.13, 1.1.1.305]
  EcHS_A2401: polysaccharide deacetylase domain protein [K13014; EC 3.5.1.-]
  arnT (EcHS_A2402): undecaprenyl phosphate-alpha-4-amino-4-deoxy-L-arabinose arabinosyl transferase [K07264; EC 2.4.2.43]
  EcHS_A2403: multidrug resistance protein, SMR family [K12962]
  EcHS_A2404: putative membrane protein [K12963]
  pmrD (EcHS_A2405): polymyxin B resistance protein pmrD [K19238]
  basS (EcHS_A4352): sensor histidine kinase BasS [K07643; EC 2.7.13.3]
  basR (EcHS_A4353): DNA-binding response regulator BasR [K07771]
  EcHS_A4354: putative sulfatase [K03760; EC 2.7.8.43]
  sapA (EcHS_A1408): peptide ABC transporter, periplasmic peptide-binding protein [K19226]
  sapB (EcHS_A1407): peptide ABC transporter, permease protein SapB [K19227]
  sapC (EcHS_A1406): peptide ABC transporter, permease protein SapC [K19228]
  sapD (EcHS_A1405): peptide ABC transporter, ATP-binding protein SapD [K19229]
  sapF (EcHS_A1404): peptide ABC transporter, ATP-binding protein SapF [K19230]
  cutF (EcHS_A0195): copper homeostasis protein CutF [K06079]
  cpxA (EcHS_A4142): sensor histidine kinase CpxA [K07640; EC 2.7.13.3]
  cpxR (EcHS_A4143): transcriptional regulatory protein CpxR [K07662]
  amiA (EcHS_A2572): N-acetylmuramoyl-L-alanine amidase [K01448; EC 3.5.1.28]
  EcHS_A4411: N-acetylmuramoyl-L-alanine amidase [K01448; EC 3.5.1.28]
  amiC (EcHS_A2963): N-acetylmuramoyl-L-alanine amidase AmiC [K01448; EC 3.5.1.28]
  EcHS_A1236: LysM domain/ErfK/YbiS/YcfS/YnhG family protein [K19236]
  degP (EcHS_A0165): protease Do [K04771; EC 3.4.21.107]
  dsbA (EcHS_A4083): thiol:disulfide interchange protein DsbA [K03673; EC 1.8.4.15]
  ppiA (EcHS_A3559): peptidyl-prolyl cis-trans isomerase A [K03767; EC 5.2.1.8]
  acrA (EcHS_A0539): acriflavine resistance protein A [K03585]
  EcHS_A0538: acriflavine resistance protein B [K18138]
  tolC (EcHS_A3213): outer membrane protein TolC [K12340]
  lpxA (EcHS_A0183): acyl-[acyl-carrier-protein]-UDP-N-acetylglucosamine O-acyltransferase [K00677; EC 2.3.1.129]
